SRR9274769.asm1 (Gibbons-Lab/2021_microbiome_course_data): Cell Envelope Biosynthesis
Organism: an organism or community that the file does not name
43 reactions and 23 genes.
The model file names no subsystems; reactions are grouped by the subsystem or pathway that their identifiers have in BiGG, VMH, KEGG or MetaCyc, so a group may be only a fragment of its pathway.

reaction | equation | compartment | EC | gene rule | PMID
D-alanine-D-alanine ligase (reversible) | 2 D-Alanine + ATP <=> ADP + D-Alanyl-D-alanine + H+ + Phosphate | cytosol | 6.3.2.4 | k141_46_36 | -
UDP-N-acetylmuramoyl-L-alanyl-D-glutamyl-meso-2,6-diaminopimeloyl-D-alanyl-D-alanine synthetase | D-Alanyl-D-alanine + ATP + UDP-N-acetylmuramoyl-L-alanyl-D-gamma-glutamyl-meso-2,6-diaminopimelate => ADP + H+ + Phosphate + UDP-N-acetylmuramoyl-L-alanyl-D-glutamyl-meso-2,6-diaminopimeloyl-D-alanyl-D-alanine | cytosol | 6.3.2.10 | k141_24_109 | -
Phospho-N-acetylmuramoyl-pentapeptide-transferase (meso-2,6-diaminopimelate) | Undecaprenyl phosphate + UDP-N-acetylmuramoyl-L-alanyl-D-glutamyl-meso-2,6-diaminopimeloyl-D-alanyl-D-alanine => Undecaprenyl-diphospho-N-acetylmuramoyl-L-alanyl-D-glutamyl-meso-2,6-diaminopimeloyl-D-alanyl-D-alanine + UMP | cytosol | 2.7.8.13 | k141_24_110 | -
UDP-N-acetylglucosamine-N-acetylmuramyl-(pentapeptide)pyrophosphoryl-undecaprenol N-acetylglucosamine transferase | UDP-N-acetyl-D-glucosamine + Undecaprenyl-diphospho-N-acetylmuramoyl-L-alanyl-D-glutamyl-meso-2,6-diaminopimeloyl-D-alanyl-D-alanine => H+ + Undecaprenyl-diphospho-N-acetylmuramoyl-(N-acetylglucosamine)-L-ala-D-glu-meso-2,6-diaminopimeloyl-D-ala-D-ala + UDP | cytosol | 2.4.1.227 | k141_24_113 | -
Fatty-acid-CoA thioesterase (decanoate) | Decanoyl-CoA (n-C10:0CoA) + H2O => CoA + Decanoate (n-C10:0) + H+ | cytosol | 3.1.2.2 | k141_19_18 | -
Fatty-acid-CoA thioesterase (hexanoate) | H2O + Hexanoyl-CoA (n-C6:0CoA) => CoA + H+ + Hexanoate (n-C6:0) | cytosol | - | k141_19_18 | -
Fatty-acid-CoA thioesterase (octanoate) | H2O + Octanoyl-CoA (n-C8:0CoA) => CoA + H+ + Octanoate (n-C8:0) | cytosol | - | k141_19_18 | -
Acyl-[acyl-carrier-protein] synthetase  (n-C8:0) | Acyl carrier protein + ATP + Octanoate (n-C8:0) => AMP + Octanoyl-ACP (n-C8:0ACP) + Diphosphate | cytosol | 6.2.1. | k141_82_16 | -
Fatty-acyl-ACP hydrolase | H2O + Octanoyl-ACP (n-C8:0ACP) => Acyl carrier protein + H+ + Octanoate (n-C8:0) | cytosol | 3.1.2.21 | - | -
Acyl-[acyl-carrier-protein] synthetase  (n-C14:1) | Acyl carrier protein + ATP + Tetradecenoate (n-C14:1) => AMP + Diphosphate + Cis-tetradec-7-enoyl-[acyl-carrier protein] (n-C14:1) | cytosol | 6.2.1.20 | k141_82_16 | -
Fatty-acyl-ACP hydrolase | H2O + Cis-tetradec-7-enoyl-[acyl-carrier protein] (n-C14:1) => Acyl carrier protein + H+ + Tetradecenoate (n-C14:1) | cytosol | 3.1.2.14 | k141_26_133 | -
Acyl-[acyl-carrier-protein] synthetase  (n-C16:1) | Acyl carrier protein + ATP + Hexadecenoate (n-C16:1) => AMP + Cis-hexadec-9-enoyl-[acyl-carrier protein] (n-C16:1) + Diphosphate | cytosol | - | k141_82_16 | -
Fatty-acyl-ACP hydrolase | H2O + Cis-hexadec-9-enoyl-[acyl-carrier protein] (n-C16:1) => Acyl carrier protein + H+ + Hexadecenoate (n-C16:1) | cytosol | 3.1.2.14 | k141_26_133 | -
Acyl-[acyl-carrier-protein] synthetase  (n-C12:0) | Acyl carrier protein + ATP + Dodecanoate (n-C12:0) => AMP + Dodecanoyl-ACP (n-C12:0ACP) + Diphosphate | cytosol | 6.2.1. | k141_82_16 | -
Fatty-acyl-ACP hydrolase | Dodecanoyl-ACP (n-C12:0ACP) + H2O => Acyl carrier protein + Dodecanoate (n-C12:0) + H+ | cytosol | 3.1.2.21 | k141_26_133 | -
Fatty-acid-CoA ligase (dodecanoate transport via vectoral Co-A coupling) | ATP [cytosol] + CoA [cytosol] + Dodecanoate (n-C12:0) [periplasm] + H+ [periplasm] => AMP [cytosol] + Dodecanoyl-CoA (n-C12:0CoA) [cytosol] + H+ [cytosol] + Diphosphate [cytosol] | several | - | k141_47_40 or k141_47_93 | -
Fatty-acid-CoA thioesterase (dodecanoate) | Dodecanoyl-CoA (n-C12:0CoA) + H2O => CoA + Dodecanoate (n-C12:0) + H+ | cytosol | 3.1.2.2 | k141_19_18 | -
Fatty-acid-CoA ligase (tetradecanoate transport via vectoral Co-A coupling) | ATP [cytosol] + CoA [cytosol] + H+ [periplasm] + Tetradecanoate (n-C14:0) [periplasm] => AMP [cytosol] + H+ [cytosol] + Diphosphate [cytosol] + Tetradecanoyl-CoA (n-C14:0CoA) [cytosol] | several | - | k141_47_40 or k141_47_93 | -
Fatty-acid-CoA thioesterase (tetradecanoate) | H2O + Tetradecanoyl-CoA (n-C14:0CoA) => CoA + H+ + Tetradecanoate (n-C14:0) | cytosol | 3.1.2.2 | k141_19_18 | -
Fatty-acid-CoA ligase (tetradecenoate transport via vectoral Co-A coupling) | ATP [cytosol] + CoA [cytosol] + H+ [periplasm] + Tetradecenoate (n-C14:1) [periplasm] => AMP [cytosol] + H+ [cytosol] + Diphosphate [cytosol] + Tetradecenoyl-CoA (n-C14:1CoA) [cytosol] | several | - | k141_47_40 or k141_47_93 | -
Fatty-acid-CoA thioesterase (tetradecenoate) | H2O + Tetradecenoyl-CoA (n-C14:1CoA) => CoA + H+ + Tetradecenoate (n-C14:1) | cytosol | - | k141_19_18 | -
Fatty-acid-CoA ligase (hexadecanoate transport via vectoral Co-A coupling) | ATP [cytosol] + CoA [cytosol] + H+ [periplasm] + Hexadecanoate (n-C16:0) [periplasm] => AMP [cytosol] + H+ [cytosol] + Palmitoyl-CoA (n-C16:0CoA) [cytosol] + Diphosphate [cytosol] | several | - | k141_47_40 or k141_47_93 | -
Fatty-acid-CoA thioesterase (hexadecanoate) | H2O + Palmitoyl-CoA (n-C16:0CoA) => CoA + H+ + Hexadecanoate (n-C16:0) | cytosol | 3.1.2.2, 3.1.2.22 | k141_19_18 | -
Fatty-acid-CoA ligase (hexadecenoate transport via vectoral Co-A coupling) | ATP [cytosol] + CoA [cytosol] + H+ [periplasm] + Hexadecenoate (n-C16:1) [periplasm] => AMP [cytosol] + H+ [cytosol] + Hexadecenoyl-CoA (n-C16:1CoA) [cytosol] + Diphosphate [cytosol] | several | - | k141_47_40 or k141_47_93 | -
Fatty-acid-CoA thioesterase (hexadecenoate) | H2O + Hexadecenoyl-CoA (n-C16:1CoA) => CoA + H+ + Hexadecenoate (n-C16:1) | cytosol | - | k141_19_18 | -
Fatty-acid-CoA ligase (octadecanoate transport via vectoral Co-A coupling) | ATP [cytosol] + CoA [cytosol] + H+ [periplasm] + Octadecanoate (n-C18:0) [periplasm] => AMP [cytosol] + H+ [cytosol] + Diphosphate [cytosol] + Stearoyl-CoA (n-C18:0CoA) [cytosol] | several | - | k141_47_40 or k141_47_93 | -
Fatty-acid-CoA thioesterase (octadecanoate) | H2O + Stearoyl-CoA (n-C18:0CoA) => CoA + H+ + Octadecanoate (n-C18:0) | cytosol | 3.1.2.2 | k141_19_18 | -
Fatty-acid-CoA ligase (octadecenoate transport via vectoral Co-A coupling) | ATP [cytosol] + CoA [cytosol] + H+ [periplasm] + Octadecenoate (n-C18:1) [periplasm] => AMP [cytosol] + H+ [cytosol] + Octadecenoyl-CoA (n-C18:1CoA) [cytosol] + Diphosphate [cytosol] | several | - | k141_47_40 or k141_47_93 | -
Fatty-acid-CoA thioesterase (octadecenoate) | H2O + Octadecenoyl-CoA (n-C18:1CoA) => CoA + H+ + Octadecenoate (n-C18:1) | cytosol | - | k141_19_18 | -
Glucosamine-1-phosphate N-acetyltransferase | Acetyl-CoA + D-Glucosamine 1-phosphate => N-Acetyl-D-glucosamine 1-phosphate + CoA + H+ | cytosol | 2.3.1.157, 2.3.1.4 | k141_94_28 | -
UDP-N-acetylglucosamine diphosphorylase | N-Acetyl-D-glucosamine 1-phosphate + H+ + UTP => Diphosphate + UDP-N-acetyl-D-glucosamine | cytosol | 2.7.7.23 | k141_94_28 | -
UDP-N-acetylglucosamine 1-carboxyvinyltransferase | Phosphoenolpyruvate + UDP-N-acetyl-D-glucosamine => Phosphate + UDP-N-acetyl-3-O-(1-carboxyvinyl)-D-glucosamine | cytosol | 2.5.1.7 | k141_46_33 | -
UDP-N-acetylenolpyruvoylglucosamine reductase | H+ + NADPH + UDP-N-acetyl-3-O-(1-carboxyvinyl)-D-glucosamine => NADP+ + UDP-N-acetylmuramate | cytosol | 1.3.1.98 | k141_26_93 | -
UDP-N-acetylmuramoyl-L-alanine synthetase | L-Alanine + ATP + UDP-N-acetylmuramate => ADP + H+ + Phosphate + UDP-N-acetylmuramoyl-L-alanine | cytosol | 6.3.2.8 | k141_16_37 or k141_24_114 | -
UDP-N-acetylmuramoyl-L-alanyl-D-glutamate synthetase | ATP + D-Glutamate + UDP-N-acetylmuramoyl-L-alanine => ADP + H+ + Phosphate + UDP-N-acetylmuramoyl-L-alanyl-D-glutamate | cytosol | 6.3.2.9 | k141_24_111 or k141_24_128 | -
UDP-N-acetylmuramoyl-L-alanyl-D-glutamyl-meso-2,6-diaminopimelate synthetase | Meso-2,6-Diaminoheptanedioate + ATP + UDP-N-acetylmuramoyl-L-alanyl-D-glutamate => ADP + H+ + Phosphate + UDP-N-acetylmuramoyl-L-alanyl-D-gamma-glutamyl-meso-2,6-diaminopimelate | cytosol | 6.3.2.13 | k141_24_109 or k141_24_111 or k141_24_128 | -
UTP-glucose-1-phosphate uridylyltransferase (irreversible) | D-Glucose 1-phosphate + H+ + UTP => Diphosphate + UDPglucose | cytosol | 2.7.7.64, 2.7.7.9 | k141_15_18 | -
Glutamine-fructose-6-phosphate transaminase | D-Fructose 6-phosphate + L-Glutamine => D-Glucosamine 6-phosphate + L-Glutamate | cytosol | 2.6.1.16 | k141_19_84 | -
Phosphoglucosamine mutase | D-Glucosamine 1-phosphate <=> D-Glucosamine 6-phosphate | cytosol | 5.4.2.10 | k141_76_5 | -
Glutamate racemase | D-Glutamate <=> L-Glutamate | cytosol | 5.1.1.3 | k141_24_8 | -
Myo-inositol 1-phosphatase | H2O + 1D-myo-Inositol 1-phosphate => Myo-Inositol + Phosphate | cytosol | 3.1.3.25 | k141_19_158 | -
Undecaprenyl-diphosphatase | H2O + Undecaprenyl diphosphate => H+ + Phosphate + Undecaprenyl phosphate | cytosol | - | k141_15_6 or k141_97_8 | -
Undecaprenyl-diphosphatase (periplasm) | H2O + Undecaprenyl diphosphate => H+ + Phosphate + Undecaprenyl phosphate | extracellular space | - | k141_15_6 | -

Genes: k141_82_16, k141_46_36, k141_26_133, k141_19_18, k141_47_40, k141_47_93, k141_94_28, k141_15_18, k141_19_84, k141_24_8, k141_19_158, k141_24_110, k141_76_5, k141_24_109, k141_24_111, k141_24_128, k141_46_33, k141_24_113, k141_16_37, k141_24_114, k141_26_93, k141_15_6, k141_97_8